D-Glutamine and D-glutamate metabolism in Lactobacillus helveticus
Subsystem of Lactobacillus helveticus CIRM-BIA 101 (Tjmoutinho/Lactobacillus), a genome-scale metabolic model of Lactobacillus helveticus. It holds 3 reactions and 3 genes.
The model file names no subsystems; reactions are grouped by the subsystem or pathway that their identifiers have in BiGG, VMH, KEGG or MetaCyc, so a group may be only a fragment of its pathway.

1. glutamate racemase (rxn00193_c), EC 5.1.1.3
   L-Glutamate ⇌ D-Glutamate  (cytosol)
   Genes: 1226336_._3_._peg_._1206 or 1226336_._3_._peg_._287

2. UDP-N-acetylmuramoyl-L-alanine:D-glutamate ligase(ADP-forming) (rxn02008_c), EC 6.3.2.9
   ATP + D-Glutamate + UDP-N-acetylmuramoyl-L-alanine → ADP + Phosphate + H+ + UDP-N-acetylmuramoyl-L-alanyl-D-glutamate  (cytosol)
   Genes: 1226336_._3_._peg_._2031

3. UDP-N-acetylmuramate:L-alanine ligase (ADP-forming) (rxn02286_c), EC 6.3.2.8
   ATP + L-Alanine + UDP-MurNAc → ADP + Phosphate + H+ + UDP-N-acetylmuramoyl-L-alanine  (cytosol)